Pyruvate metabolism in an organism or community that the file does not name
Subsystem of 790_or_mb1_mdr_rdr_dp_mb2_lib_bz_fix (JorgeAEP/JorgeEspejel_MasterThesis), a genome-scale metabolic model of an organism or community that the file does not name. It holds 13 reactions and 18 genes.
The model file names no subsystems; reactions are grouped by the subsystem or pathway that their identifiers have in BiGG, VMH, KEGG or MetaCyc, so a group may be only a fragment of its pathway.

- Acetate + ATP ⇌ Acetyl phosphate + ADP in the cytosol. Acetate kinase (EC 2.7.2.1, 2.7.2.15), encoded by COMOFD_02601.
- Acetyl-CoA + Phosphate ⇌ Acetyl phosphate + CoA in the cytosol. Phosphotransacetylase (EC 2.3.1.8), encoded by COMOFD_00195.
- Lipoamide + Hydroxy ethyl Thiamin diphosphate ⇌ Thiamine diphosphate + S-Acetyldihydrolipoamide in the cytosol. 2-alpha-Hydroxyethylthiamine diphosphate lipoamide, no gene assigned.
- Acetate + ATP + CoA → Acetyl-CoA + AMP + Diphosphate in the cytosol. Acetyl-CoA synthetase (EC 6.2.1.1), encoded by COMOFD_02268 or COMOFD_02818 or COMOFD_04207 or COMOFD_04666.
- Acetaldehyde + CoA + NAD+ ⇌ Acetyl-CoA + H+ + NADH in the cytosol. Acetaldehyde dehydrogenase (acetylating) (EC 1.2.1.10), encoded by COMOFD_02959 or COMOFD_03538.
- L-Lactaldehyde + NAD+ ⇌ H+ + Methylglyoxal + NADH in the cytosol. Alcohol dehydrogenase (L-lactaldehyde) (EC 1.1.1.21, 1.1.1.6, 1.1.1.78), encoded by COMOFD_02703.
- Acetol cytosol + H+ + NADPH → (S)-Propane-1,2-diol + NADP+ in the cytosol. Aldose reductase (acetol), no gene assigned.
- FAD + L-Malate → FADH2 + Oxaloacetate in the cytosol. (S)-Malate:(acceptor) oxidoreductase (EC 1.1.5.4), encoded by COMOFD_01815 or COMOFD_04580.
- H+ + Oxaloacetate → CO2 + Pyruvate in the cytosol. Oxaloacetate decarboxylase (EC 1.1.1.38, 1.1.1.40, 4.1.1.3), encoded by COMOFD_01862 or COMOFD_04269.
- D-Lactate + NAD+ ⇌ H+ + NADH + Pyruvate in the cytosol. D-lactate dehydrogenase (EC 1.1.1.28), encoded by COMOFD_04143.
- H+ [cytosol] + 2 Sodium [cytosol] + Oxaloacetate [cytosol] → CO2 [cytosol] + 2 Sodium [periplasm] + Pyruvate [cytosol]. Oxaloacetate decarboxylase sodium pump, encoded by COMOFD_01862.
- Acetaldehyde + H+ + NADH ⇌ Ethanol + NAD+ in the cytosol. Alcohol dehydrogenase  reverse rxn  acetaldehyde   ethanol (EC 1.1.1.1, 1.1.1.71), encoded by COMOFD_02431 or COMOFD_03291.
- Ethanol + NAD+ ⇌ Acetaldehyde + H+ + NADH in the cytosol. Alcohol dehydrogenase (ethanol) (EC 1.1.1.1, 1.1.1.71), encoded by COMOFD_00520 or COMOFD_02431 or COMOFD_02959 or COMOFD_03291 or COMOFD_04977.

Genes: COMOFD_02959, COMOFD_03538, COMOFD_02601, COMOFD_02268, COMOFD_02818, COMOFD_04207, COMOFD_04666, COMOFD_02703, COMOFD_02431, COMOFD_03291, COMOFD_00520, COMOFD_04977, COMOFD_01815, COMOFD_04580, COMOFD_04143, COMOFD_01862, COMOFD_04269, COMOFD_00195